AGORA2 Enterococcus faecalis B3286: CoA synthesis
Organism: Enterococcus faecalis B3286
11 reactions and 12 genes.

reaction | equation | compartment | EC | gene rule | PMID
acyl-carrier protein synthase | apoprotein + CoA → acyl carrier protein + H+ + adenosine 3,5-bismonophosphate(4-) | cytosol | 2.7.8.7 | SQ1_RS08310 | -
3-methyl-2-oxobutanoate hydroxymethyltransferase | 3-methyl-2-oxobutanoate + H2O + 5,10-Methylenetetrahydrofolate → 2-Dehydropantoate + 5,6,7,8-Tetrahydrofolate | cytosol | 2.1.2.11 | 1157397.3.1840.peg | -
2-dehydropantoate 2-reductase | 2-Dehydropantoate + H+ + NADPH → NADP+ + (R)-Pantoate | cytosol | 1.1.1.169 | 1157397.3.1645.peg or 1157397.3.2337.peg or 1157397.3.547.peg | -
pantothenate synthase | beta-alanine + ATP + (R)-Pantoate → AMP + H+ + (R)-Pantothenate + Diphosphate | cytosol | 6.3.2.1 | 1157397.3.1839.peg | -
Pantothenate Kinase | ATP + (R)-Pantothenate → D-4-Phosphopantothenate + ADP + H+ | cytosol | 2.7.1.33 | 1157397.3.166_7.peg | -
Phosphopantothenate-Cysteine Ligase | D-4-Phosphopantothenate + ATP + L-cysteine → N-((R)-4-Phosphopantothenoyl)-L-cysteine + AMP + H+ + Diphosphate | cytosol | 6.3.2.-, 6.3.2.5 | SQ1_RS16615 | -
Phosphopantothenoylcysteine Decarboxylase | N-((R)-4-Phosphopantothenoyl)-L-cysteine + H+ → CO2 + Pantetheine 4-phosphate | cytosol | 4.1.1.36 | 1157397.3.2500.peg | -
Phosphopantetheine Adenylyltransferase (Ec 2.7.7.3) | ATP + H+ + Pantetheine 4-phosphate → Dephospho-CoA + Diphosphate | cytosol | - | 1157397.3.2343_15.peg | -
Dephospho Coenzyme A Kinase | ATP + Dephospho-CoA → ADP + CoA + H+ | cytosol | 2.7.1.24 | 1157397.3.905_12.peg | -
ATP:Pantothenate 4-Phosphotransferase | ATP + pantetheine ⇌ ADP + H+ + Pantetheine 4-phosphate | cytosol | 2.7.1.33 | 1157397.3.166_7.peg | -
(R)-4-Phosphopantothenate:L-Cysteine Ligase Ec:6.3.2.5 | D-4-Phosphopantothenate + CTP + L-cysteine → N-((R)-4-Phosphopantothenoyl)-L-cysteine + CMP + H+ + Diphosphate | cytosol | 6.3.2.5 | 1157397.3.2499.peg | -